A KEGG organism pathway
Organism: Escherichia coli O7:K1 CE10 (Prokaryotes > Bacteria > Enterobacteria > Escherichia)
Projected from a reference pathway through KEGG orthologs, so not all of it need apply to this organism.

Genes
CE10_2269: hypothetical protein [K13735]
CE10_2939: putative adhesin [K13735]
CE10_4300: putative adhesin [K13735]
sipD (CE10_4296): putative type III effector protein [K13287]
sipB (CE10_4294): putative type III cell invasion protein [K13285]

Name of this pathway: Bacterial invasion of epithelial cells - Escherichia coli O7:K1 CE10
KEGG pathway eoc05100
Class: Human Diseases > Infectious disease: bacterial
